Glycolysis in an organism or community that the file does not name
Subsystem of iFap484 (opencobra/cobratoolbox), a genome-scale metabolic model of an organism or community that the file does not name. It holds 19 reactions and 27 genes.

- D-Glycerate 2-phosphate_C3H7O7P <-> 3-Phospho-D-glycerate_C3H7O7P in the cytosol. phosphoglycerate mutase (EC 5.4.2.1), encoded by FAEPRAA2165_00148 and FAEPRAA2165_00304 and FAEPRAA2165_00969.
- ATP_C10H16N5O13P3 + 3-Phospho-D-glycerate_C3H7O7P <-> ADP_C10H15N5O10P2 + 3-Phospho-D-glyceroyl phosphate_C3H8O10P2 in the cytosol. phosphoglycerate kinase (EC 2.7.2.3), encoded by FAEPRAA2165_00971.
- Phosphate_H3O4P + Glyceraldehyde 3-phosphate_C3H7O6P + NAD+_C21H27N7O14P2 <-> H+ + 3-Phospho-D-glyceroyl phosphate_C3H8O10P2 + NADH_C21H29N7O14P2 in the cytosol. glyceraldehyde-3-phosphate dehydrogenase (EC 1.2.1.12), encoded by FAEPRAA2165_00996.
- ATP_C10H16N5O13P3 + D-Fructose 6-phosphate_C6H13O9P <-> ADP_C10H15N5O10P2 + H+ + D-Fructose 1,6-bisphosphate_C6H14O12P2 in the cytosol. phosphofructokinase (EC 2.7.1.11), encoded by FAEPRAA2165_02475 and FAEPRAA2165_02477 and FAEPRAA2165_03485.
- H2O_H2O + D-Fructose 1,6-bisphosphate_C6H14O12P2 -> Phosphate_H3O4P + D-Fructose 6-phosphate_C6H13O9P in the cytosol. fructose-bisphosphatase (EC 3.1.3.11), encoded by FAEPRAA2165_03440.
- D-Glucose 6-phosphate_C6H13O9P <-> D-Fructose 6-phosphate_C6H13O9P in the cytosol. glucose-6-phosphate isomerase (EC 5.3.1.9), encoded by FAEPRAA2165_01712.
- Phosphate_H3O4P + glycogen_C6H10O5 -> D-Glucose 1-phosphate_C6H13O9P in the cytosol. glycogen phosphorylase (EC 2.4.1.1), encoded by FAEPRAA2165_01408 and FAEPRAA2165_03203. Closed in the default model.
- D-Glucose 1-phosphate_C6H13O9P <-> D-Glucose 6-phosphate_C6H13O9P in the cytosol. phosphoglucomutase (EC 5.4.2.2), encoded by FAEPRAA2165_01951.
- ATP_C10H16N5O13P3 + H+ + D-Glucose 1-phosphate_C6H13O9P -> ADPglucose_C16H23N5O15P2 + Diphosphate_H4O7P2 in the cytosol. glucose-1-phosphate adenylyltransferase (EC 2.7.7.27), encoded by FAEPRAA2165_00717 and FAEPRAA2165_00718.
- ADPglucose_C16H23N5O15P2 -> ADP_C10H15N5O10P2 + H+ + glycogen_C6H10O5 in the cytosol. glycogen synthase (ADPGlc) (EC 2.4.1.21), encoded by FAEPRAA2165_00716. Closed in the default model.
- glycogen_C6H10O5 -> branching glycogen_C6H10O5 in the cytosol. 1,4-alpha-glucan branching enzyme (glycogen to  bglycogen) (EC 2.4.1.18), encoded by FAEPRAA2165_00719 and FAEPRAA2165_01813. Closed in the default model.
- Phosphate_H3O4P + branching glycogen_C6H10O5 -> D-Glucose 1-phosphate_C6H13O9P in the cytosol. glycogen phosphorylase (EC 2.4.1.1), encoded by FAEPRAA2165_01408 and FAEPRAA2165_03203. Closed in the default model.
- ADP_C10H15N5O10P2 + H+ + Phosphoenolpyruvate_C3H5O6P -> ATP_C10H16N5O13P3 + Pyruvate_C3H4O3 in the cytosol. pyruvate kinase (EC 2.7.1.40), encoded by FAEPRAA2165_00967.
- ATP_C10H16N5O13P3 + D-Glucose_C6H12O6 -> ADP_C10H15N5O10P2 + H+ + D-Glucose 6-phosphate_C6H13O9P in the cytosol. hexokinase (D-glucose:ATP) (EC 2.7.1.2), encoded by FAEPRAA2165_02443 and FAEPRAA2165_02587.
- D-Fructose 1,6-bisphosphate_C6H14O12P2 <-> Dihydroxyacetone phosphate_C3H7O6P + Glyceraldehyde 3-phosphate_C3H7O6P in the cytosol. fructose-bisphosphate aldolase (EC 4.1.2.13), encoded by FAEPRAA2165_03016.
- Dihydroxyacetone phosphate_C3H7O6P <-> Glyceraldehyde 3-phosphate_C3H7O6P in the cytosol. triose-phosphate isomerase (EC 5.3.1.1), encoded by FAEPRAA2165_00970.
- D-Glycerate 2-phosphate_C3H7O7P <-> H2O_H2O + Phosphoenolpyruvate_C3H5O6P in the cytosol. enolase (EC 4.2.1.11), encoded by FAEPRAA2165_01075.
- H2O_H2O + Arbutin 6-phosphate_C12H17O10P -> D-Glucose 6-phosphate_C6H13O9P + Hydroquinone_C6H6O2 in the cytosol. Arbutin 6-phosphate glucohydrolase (EC 3.2.1.86), encoded by FAEPRAA2165_00425 and FAEPRAA2165_01165.
- H+ + NADP+_C21H28N7O17P3 + 2 Reduced ferredoxin_X <-> NADPH_C21H30N7O17P3 + 2 Oxidized ferredoxin_X in the cytosol. flavodoxin reductase (NADPH) (EC 1.19.1.1, 1.19.1.), encoded by FAEPRAA2165_00731.

Genes: FAEPRAA2165_01712, FAEPRAA2165_02475, FAEPRAA2165_02477, FAEPRAA2165_03485, FAEPRAA2165_03440, FAEPRAA2165_03016, FAEPRAA2165_00970, FAEPRAA2165_00996, FAEPRAA2165_00971, FAEPRAA2165_00148, FAEPRAA2165_00304, FAEPRAA2165_00969, FAEPRAA2165_01075, FAEPRAA2165_00967, FAEPRAA2165_01951, FAEPRAA2165_02443, FAEPRAA2165_02587, FAEPRAA2165_01408, FAEPRAA2165_03203, FAEPRAA2165_00719, FAEPRAA2165_01813, FAEPRAA2165_00716, FAEPRAA2165_00717, FAEPRAA2165_00718, FAEPRAA2165_00731, FAEPRAA2165_00425, FAEPRAA2165_01165